Bacterial secretion system - Mucilaginibacter sp. KACC 22773
KEGG pathway muk03070
Organism: Mucilaginibacter sp. KACC 22773 (Prokaryotes > Bacteria > Bacteroidota > Mucilaginibacter)
Projected from a reference pathway through KEGG orthologs, so not all of it need apply to this organism.
Only part of this genome's gene assignments is listed here.
Class: Environmental Information Processing > Membrane transport

Gram-negative bacteria secrete a wide range of proteins whose functions include biogenesis of organelles, such as pilli and flagella, nutrient acquisition, virulence, and efflux of drugs and other toxins. Six distinct secretion systems have been shown to mediate protein export through the inner and outer membranes of Gram-negative bacteria. These pathways are highly conserved throughout the Gram-negative bacterial species. In Gram-positive bacteria, secreted proteins are commonly translocated across the single membrane by the Sec pathway or the two-arginine (Tat) pathway.

Genes
* ftsY (PQ469_25560): fused signal recognition particle receptor [K03110]
